Porphyrin and chlorophyll metabolism in Candidatus Liberibacter asiaticus str. gxpsy
Subsystem of Path2Models BMID000000142567, a genome-scale metabolic model of Candidatus Liberibacter asiaticus str. gxpsy. It holds 12 reactions and 11 genes.
The model assigns no subsystems; reactions are grouped by the KEGG pathway of their KEGG reaction, so a group may be only a fragment of its pathway. Arrows are two-way because the pipeline did not curate directions.

1. succinyl-CoA:glycine C-succinyltransferase (decarboxylating), EC 2.3.1.37
   H(+) + glycine + succinyl-CoA(5-) ⇌ CoA + CO(2) + 5-aminolevulinate  (intracellular)
   Genes: WSI_02940
   KEGG R00830

2. 5-aminolevulinate hydro-lyase (adding 5-aminolevulinate and cyclizing; porphobilinogen-forming), EC 4.2.1.24
   H(+) + 2 H2O + porphobilinogen(1-) ⇌ 2 5-aminolevulinate  (intracellular)
   Genes: WSI_01100
   KEGG R00036

3. coproporphyrinogen-III:S-adenosyl-L-methionine oxidoreductase(decarboxylating), EC 1.3.99.22
   2 CO(2) + 2 5'-deoxyadenosine + protoporphyrinogen(2-) + 2 L-methionine zwitterion ⇌ 2 S-adenosyl-L-methionine + coproporphyrinogen III(4-)  (intracellular)
   Genes: WSI_02820 or WSI_04705
   KEGG R06895

4. Coproporphyrinogen:oxygen oxidoreductase(decarboxylating), EC 1.3.3.3
   2 H(+) + dioxygen + coproporphyrinogen III(4-) ⇌ 2 CO(2) + 2 H2O + protoporphyrinogen(2-)  (intracellular)
   Genes: WSI_04705 or WSI_02820
   KEGG R03220

5. Uroporphyrinogen-III carboxy-lyase, EC 4.1.1.37
   4 H(+) + uroporphyrinogen III(8-) ⇌ 4 CO(2) + coproporphyrinogen III(4-)  (intracellular)
   Genes: WSI_01900
   KEGG R03197

6. Uroporphyrinogen I carboxy-lyase, EC 4.1.1.37
   4 H(+) + uroporphyrinogen I ⇌ 4 CO(2) + coproporphyrinogen I  (intracellular)
   Genes: WSI_01900
   KEGG R04972

7. protoheme IX farnesyltransferase, EC 2.5.1.-
   H2O + heme b + Farnesyl diphosphate ⇌ diphosphate(3-) + ferroheme o  (intracellular)
   Genes: WSI_01135
   KEGG R07411

8. L-glutamate:tRNA(Glu) ligase (AMP-forming), EC 6.1.1.17, 6.1.1.24
   ATP + L-glutamate + tRNA(Glu) ⇌ diphosphate(3-) + AMP + L-glutamyl-tRNA(Glu)  (intracellular)
   Genes: WSI_04925
   KEGG R05578

9. protoheme ferro-lyase (protoporphyrin-forming), EC 4.99.1.1
   2 H(+) + heme b ⇌ Fe(2+) + Protoporphyrin  (intracellular)
   Genes: WSI_00330
   KEGG R00310

10. Fe(II):oxygen oxidoreductase, EC 1.16.3.1
   4 H(+) + 4 Fe(2+) + dioxygen ⇌ 4 Fe(3+) + 2 H2O  (intracellular)
   Genes: WSI_02370
   KEGG R00078

11. Hydroxymethylbilane hydro-lyase(cyclizing), EC 4.2.1.75
   H2O + uroporphyrinogen III(8-) ⇌ preuroporphyrinogen(8-)  (intracellular)
   Genes: WSI_04515
   KEGG R03165

12. porphobilinogen:(4-[2-carboxyethyl]-3-[carboxymethyl]pyrrol-2-yl)methyltransferase (hydrolysing), EC 2.5.1.61, 4.2.1.24, 4.3.1.8
   H2O + 4 porphobilinogen(1-) ⇌ 4 NH4(+) + preuroporphyrinogen(8-)  (intracellular)
   Genes: WSI_04525
   KEGG R00084

Genes: WSI_02940, WSI_02820, WSI_04705, WSI_01135, WSI_00330, WSI_02370, WSI_01900, WSI_04515, WSI_04525, WSI_01100, WSI_04925